1284663.3 (emmamglass/PATHGENN): Glyoxylate and dicarboxylate metabolism
Organism: Lactiplantibacillus plantarum ZJ316
7 reactions and 15 genes.
The model file names no subsystems; reactions are grouped by the subsystem or pathway that their identifiers have in BiGG, VMH, KEGG or MetaCyc, so a group may be only a fragment of its pathway.
The model names genes by KEGG entries, such as orn:DV701_13055. These are probably homologs, not this organism's own genes.

1. Phosphoglycolate Phosphatase, Glyoxysomal (rxn35247_c), EC 3.1.3.18
   2-Phosphoglycolate + H2O -> Glycolate + Phosphate  (cytosol)
   Genes: orn:DV701_13055 or lpt:zj316_1916 or lpl:lp_0872

2. Glycolate dehydrogenase (NAD) (rxn34300_c), EC 1.1.1.26, 1.1.1.29, 1.1.99.14
   NAD + Glycolate <-> Glyoxalate + NADH + H+  (cytosol)
   Genes: lpt:zj316_0842 or hlc:CHINAEXTREME09210

3. (S)-2-Hydroxy-Acid Oxidase (rxn34231_c), EC 1.1.3.15
   O2 + Glycolate -> H2O2 + Glyoxalate  (cytosol)
   Genes: lpt:zj316_0487 or bts:Btus_1991

4. (R,R)-Tartrate Hydro-Lyase (Oxaloacetate-Forming) (rxn00245_c), EC 4.2.1.32
   Tartrate -> Oxaloacetate + H2O  (cytosol)
   Genes: lpt:zj316_1125 or lpl:lp_1089

5. CAT (rxn31381_c), EC 1.11.1.21, 1.11.1.6
   2 H2O2 -> 2 H2O + O2  (cytosol)
   Genes: rsa:RSal33209_0845 or lpt:zj316_0180

6. Formyltetrahydrofolate Hydrolase (rxn32194_c), EC 3.5.1.10
   H2O + 10-Formyltetrahydrofolate <-> Formate + H+ + Tetrahydrofolate  (cytosol)
   Genes: hwa:HQ_3129A

7. Aminomethyltransferase (rxn19763_c), EC 1.4.4.2, 1.8.1.4, 2.1.2.10
   Tetrahydrofolate + NAD + Glycine <-> 5-10-Methylenetetrahydrofolate + NADH + CO2 + NH3  (cytosol)
   Genes: lpt:zj316_0500 or lpl:lp_2151 or lpt:zj316_2326

Genes: orn:DV701_13055, lpt:zj316_1916, lpl:lp_0872, lpt:zj316_1125, lpl:lp_1089, lpt:zj316_0842, hlc:CHINAEXTREME09210, lpt:zj316_0487, bts:Btus_1991, lpt:zj316_0500, lpl:lp_2151, lpt:zj316_2326, rsa:RSal33209_0845, lpt:zj316_0180, hwa:HQ_3129A